# Cardiolipin Biosynthesis CL(20:4(5Z,8Z,11Z,14Z)/22:5(4Z,7Z,10Z,13Z,16Z)/20:2(11Z,14Z)/16:1(9Z)) (SMP0254001)

Organism: Homo sapiens
Category: Metabolite Pathway / Metabolic

## Summary
Cardiolipin (CL) is an important component of the inner mitochondrial membrane where it constitutes about 20% of the total lipid composition. It is essential for the optimal function of numerous enzymes that are involved in mitochondrial energy metabolism (Wikipedia). Cardiolipin biosynthesis occurs mainly in the mitochondria, but there also exists an alternative synthesis route for CDP-diacylglycerol that takes place in the endoplasmic reticulum. This second route may supplement this pathway. All membrane-localized enzymes are coloured dark green in the image. First, dihydroxyacetone phosphate (or glycerone phosphate) from glycolysis is used by the cytosolic enzyme glycerol-3-phosphate dehydrogenase [NAD(+)] to synthesize sn-glycerol 3-phosphate. Second, the mitochondrial outer membrane enzyme glycerol-3-phosphate acyltransferase esterifies an acyl-group to the sn-1 position of sn-glycerol 3-phosphate to form 1-acyl-sn-glycerol 3-phosphate (lysophosphatidic acid or LPA). Third, the enzyme 1-acyl-sn-glycerol-3-phosphate acyltransferase converts LPA into phosphatidic acid (PA or 1,2-diacyl-sn-glycerol 3-phosphate) by esterifying an acyl-group to the sn-2 position of the glycerol backbone. PA is then transferred to the inner mitochondrial membrane to continue cardiolipin synthesis. Fourth, magnesium-dependent phosphatidate cytidylyltransferase catalyzes the conversion of PA into CDP-diacylglycerol. Fifth, CDP-diacylglycerol--glycerol-3-phosphate 3-phosphatidyltransferase synthesizes phosphatidylglycerophosphate (PGP). Sixth, phosphatidylglycerophosphatase and protein-tyrosine phosphatase dephosphorylates PGP to form phosphatidylglycerol (PG). Last, cardiolipin synthase catalyzes the synthesis of cardiolipin by transferring a phosphatidyl group from a second CDP-diacylglycerol to PG. It requires a divalent metal cation cofactor.

## Proteins
Glycerol-3-phosphate dehydrogenase [NAD(+)], cytoplasmic (GPD1, P21695); 1-Acyl-sn-glycerol-3-phosphate acyltransferase epsilon (AGPAT5, Q9NUQ2); Phosphatidate cytidylyltransferase 2 (CDS2, O95674); CDP-diacylglycerol--glycerol-3-phosphate 3-phosphatidyltransferase, mitochondrial (PGS1, Q32NB8); Phosphatidylglycerophosphatase and protein-tyrosine phosphatase 1 (PTPMT1, Q8WUK0); Cardiolipin synthase (CRLS1, Q9UJA2); Glycerol-3-phosphate acyltransferase

## Genes in the diagram
GPAM

## Metabolites
Arachidonyl-CoA; CDP-DG(20:4(5Z,8Z,11Z,14Z)/22:5(4Z,7Z,10Z,13Z,16Z)); Coenzyme A; Cytidine monophosphate; Cytidine triphosphate; Dihydroxyacetone phosphate; Glycerol 3-phosphate; Hydrogen Ion; LysoPA(20:4(5Z,8Z,11Z,14Z)/0:0); NAD; NADH; Osbondoyl-CoA; PA(20:4(5Z,8Z,11Z,14Z)/22:5(4Z,7Z,10Z,13Z,16Z)); PG(16:0/16:0); PGP(20:4(5Z,8Z,11Z,14Z)/22:5(4Z,7Z,10Z,13Z,16Z)); Phosphate; Pyrophosphate; Water

## Reactions among these elements
1. Dihydroxyacetone phosphate + NADH => Glycerol 3-phosphate + NAD; catalysed by Glycerol-3-phosphate dehydrogenase [NAD(+)], cytoplasmic (GPD1)
2. Arachidonyl-CoA + Glycerol 3-phosphate => Coenzyme A + LysoPA(20:4(5Z,8Z,11Z,14Z)/0:0); catalysed by Glycerol-3-phosphate acyltransferase (GPAM)
3. LysoPA(20:4(5Z,8Z,11Z,14Z)/0:0) + Osbondoyl-CoA => PA(20:4(5Z,8Z,11Z,14Z)/22:5(4Z,7Z,10Z,13Z,16Z)) + Coenzyme A; catalysed by 1-Acyl-sn-glycerol-3-phosphate acyltransferase epsilon (AGPAT5)
4. Cytidine triphosphate + PA(20:4(5Z,8Z,11Z,14Z)/22:5(4Z,7Z,10Z,13Z,16Z)) => Pyrophosphate + CDP-DG(20:4(5Z,8Z,11Z,14Z)/22:5(4Z,7Z,10Z,13Z,16Z)); catalysed by Phosphatidate cytidylyltransferase 2 (CDS2)
5. CDP-DG(20:4(5Z,8Z,11Z,14Z)/22:5(4Z,7Z,10Z,13Z,16Z)) + Glycerol 3-phosphate => PGP(20:4(5Z,8Z,11Z,14Z)/22:5(4Z,7Z,10Z,13Z,16Z)) + Cytidine monophosphate; catalysed by CDP-diacylglycerol--glycerol-3-phosphate 3-phosphatidyltransferase, mitochondrial (PGS1)

## References
PMID 16678169, PMID 21173190, PMID 22409430, PMID 16460752, PMID 24549054, PMID 7772607, PMID 14702039, PMID 17974005